blankName (saracardoso/Metabolic_Models): Leukotriene metabolism (part 1 of 2)
Organism: Homo sapiens
169 reactions and 205 genes.

1. MAR01084, EC 2.3.2.2
   H+ + leukotriene C4 → 5-L-gamma-glutamyl + LTD4  (extracellular)
   Genes: GGT5 or GGT1 or GGTLC2 or GGT7 or GGT2P or GGTLC1 or GGT6
   Evidence: PMID 6122208 Closed in the default model.

2. MAR01085, EC 3.4.13.19
   H2O + LTD4 → glycine + leukotriene E4  (extracellular)
   Genes: DPEP1 or DPEP3 or DPEP2
   Evidence: PMID 3563417, 6293969 Closed in the default model.

3. MAR01088, EC 2.3.1.-
   CoA + H+ + N-acetyl-LTE4 ⇌ acetyl-CoA + leukotriene E4  (cytosol)
   Genes: ZDHHC6 or HHAT or LPCAT2 or NAT14 or SH3GLB1 or ZDHHC8 or PNPLA3 or NAA10 or PORCN or ZDHHC15 or PLA2G15 or ZDHHC2 or YKT6 or NAT9 or NAA40 or LPCAT3 or NAA50 or NAA60 or LPGAT1 or MBOAT7 or PLAAT2 or NAT10 or ZDHHC4 or ESCO1 or MBOAT2 or NAT8 or LIPT1 or LPCAT1 or ZDHHC7 or ZDHHC5 or ZDHHC1 or ZDHHC12 or ZDHHC3 or ZDHHC19 or NAT16 or ZDHHC16 or ESCO2 or MBOAT1 or LCLAT1 or NAA20 or ZDHHC24 or ZDHHC14 or ZDHHC21 or LPCAT4 or ZDHHC13 or ZDHHC22 or MBOAT4 or ZDHHC20 or DGAT2L6 or ZDHHC23 or SATL1 or ZDHHC17 or ZDHHC9 or ZDHHC11 or GLYATL3 or ZDHHC18 or ZDHHC11B or NAA80
   Evidence: PMID 9870464, 9755286, 10833489, 9526099

4. MAR01087
   H+ + leukotriene E4 → 11-trans-LTE4  (cytosol)

5. MAR01091, EC 2.3.1.-
   CoA + H+ + N-acetyl-LTE4 ⇌ acetyl-CoA + leukotriene E4  (nucleus)
   Genes: ZDHHC6 or HHAT or LPCAT2 or NAT14 or SH3GLB1 or ZDHHC8 or PNPLA3 or NAA10 or PORCN or ZDHHC15 or PLA2G15 or ZDHHC2 or YKT6 or NAT9 or NAA40 or LPCAT3 or NAA50 or NAA60 or LPGAT1 or MBOAT7 or PLAAT2 or NAT10 or ZDHHC4 or ESCO1 or MBOAT2 or NAT8 or LIPT1 or LPCAT1 or ZDHHC7 or ZDHHC5 or ZDHHC1 or ZDHHC12 or ZDHHC3 or ZDHHC19 or NAT16 or ZDHHC16 or ESCO2 or MBOAT1 or LCLAT1 or NAA20 or ZDHHC24 or ZDHHC14 or ZDHHC21 or LPCAT4 or ZDHHC13 or ZDHHC22 or MBOAT4 or ZDHHC20 or DGAT2L6 or ZDHHC23 or SATL1 or ZDHHC17 or ZDHHC9 or ZDHHC11 or GLYATL3 or ZDHHC18 or ZDHHC11B or NAA80
   Evidence: PMID 9870464, 9755286, 10833489, 9526099

6. MAR01093, EC 1.13.11.31, 1.13.11.34
   5,6-epoxytetraene + H2O + NADP+ → H+ + leukotriene A4 + NADPH + O2  (cytosol)
   Genes: ALOX5 or ALOX12
   Evidence: PMID 10224163, 9870464, 11323741 Closed in the default model.

7. MAR01080, EC 3.3.2.6, 3.4.11.6
   H2O + leukotriene A4 → leukotriene B4  (cytosol)
   Genes: LTA4H or RNPEP
   Evidence: PMID 6490615, 2995393 Closed in the default model.

8. MAR01100, EC 1.1.1.184
   leukotriene B4 + NAD+ → 12-keto-LTB4 + H+ + NADH  (cytosol)
   Genes: DHRS4 or CBR1 or CBR3
   Evidence: PMID 9862787, 11368003, 9799565

9. MAR01107, EC 1.14.13.30
   12-keto-LTB4 + H+ + NADPH + O2 → 12-oxo-20-hydroxy-LTB4 + H2O + NADP+  (cytosol)
   Genes: CYP4F11 or CYP4F22 or CYP4F2 or CYP4F8 or CYP4F3
   Evidence: PMID 9799565, 9862787, 11368003

10. MAR01109, EC 1.14.13.30
   12-oxo-20-hydroxy-LTB4 + H+ + NADPH + O2 → 12-oxo-20-dihydroxy-LTB4 + H2O + NADP+  (cytosol)
   Genes: CYP4F11 or CYP4F22 or CYP4F2 or CYP4F8 or CYP4F3
   Evidence: PMID 9799565, 9862787, 11368003

11. MAR01111, EC 1.14.13.30
   12-oxo-20-dihydroxy-LTB4 + H+ + NADPH + O2 → 12-oxo-20-trihydroxy-LTB4 + H2O + NADP+  (cytosol)
   Genes: CYP4F11 or CYP4F22 or CYP4F2 or CYP4F8 or CYP4F3
   Evidence: PMID 9799565, 9862787, 11368003

12. MAR01114
   12-oxo-20-carboxy-LTB4 + H+ + H2O ⇌ 12-oxo-20-trihydroxy-LTB4  (cytosol)
   Evidence: PMID 9799565, 9862787, 11368003

13. MAR01113
   12,20-dioxo-LTB4 + H2O ⇌ 12-oxo-20-dihydroxy-LTB4  (cytosol)
   Evidence: PMID 9799565, 9862787, 11368003

14. MAR01119, EC 2.5.1.18
   12-keto-LTB4 + GSH ⇌ 12-oxo-c-LTB3  (cytosol)
   Genes: MGST1 or GSTO2 or GSTP1 or MGST2 or GSTT2 or GSTZ1 or GSTT2B or GSTM1 or GSTM5 or GSTM3 or MGST3 or PTGES or GSTO1 or HPGDS or GSTM4 or GSTA4 or GSTA3 or GSTA5 or GSTK1 or GSTM2 or GSTA1 or GSTA2
   Evidence: PMID 8244977

15. MAR01123, EC 1.1.1.184
   10,11-dihydro-12R-hydroxy-LTC4 + NADP+ ⇌ 12-oxo-c-LTB3 + H+ + NADPH  (cytosol)
   Genes: DHRS4 or CBR1 or CBR3
   Evidence: PMID 8244977

16. MAR01228, EC 1.3.1.-
   12-keto-LTB4 + H+ + NADH → 10,11-dihydro-12-oxo-LTB4 + NAD+  (cytosol)
   Genes: PTGR1 or HSD17B12 or TECRL
   Evidence: PMID 9862787, 8244977 Closed in the default model.

17. MAR01231, EC 1.1.1.184
   10,11-dihydro-12-oxo-LTB4 + H+ + NADPH → 10,11-dihydro-LTB4 + NADP+  (cytosol)
   Genes: DHRS4 or CBR1 or CBR3
   Evidence: PMID 9862787, 8244977 Closed in the default model.

18. MAR01234, EC 1.14.13.30
   10,11-dihydro-LTB4 + H+ + NADPH + O2 → 20-OH-10,11-dihydro-LTB4 + H2O + NADP+  (cytosol)
   Genes: CYP4F11 or CYP4F22 or CYP4F2 or CYP4F8 or CYP4F3
   Evidence: PMID 9862787, 8244977 Closed in the default model.

19. MAR01236, EC 1.14.13.30
   20-OH-10,11-dihydro-LTB4 + H+ + NADPH + O2 → 10,11-dihydro-20-dihydroxy-LTB4 + H2O + NADP+  (cytosol)
   Genes: CYP4F11 or CYP4F22 or CYP4F2 or CYP4F8 or CYP4F3
   Evidence: PMID 9862787, 8244977 Closed in the default model.

20. MAR01238, EC 1.14.13.30
   10,11-dihydro-20-dihydroxy-LTB4 + H+ + NADPH + O2 → 10,11-dihydro-20-trihydroxy-LTB4 + H2O + NADP+  (cytosol)
   Genes: CYP4F11 or CYP4F22 or CYP4F2 or CYP4F8 or CYP4F3
   Evidence: PMID 9862787, 8244977 Closed in the default model.

21. MAR01241
   10,11-dihydro-20-trihydroxy-LTB4 → 20-COOH-10,11-dihydro-LTB4 + H+ + H2O  (cytosol) Closed in the default model.

22. MAR01244, EC 1.1.1.184
   20-COOH-10,11-dihydro-LTB4 + NADP+ → 20-COOH-LTB4 + H+ + NADPH  (cytosol)
   Genes: DHRS4 or CBR1 or CBR3
   Evidence: PMID 9862787, 8847485 Closed in the default model.

23. MAR01132, EC 1.2.1.3
   20-COOH-LTB4 + 2 H+ + NADH ⇌ 20-oxo-LTB4 + H2O + NAD+  (cytosol)
   Genes: ALDH3A2 or ALDH2 or ALDH1B1 or ALDH9A1 or ALDH7A1
   Evidence: PMID 9799565, 9862787, 11368003

24. MAR01129, EC 1.1.1.1
   20-OH-LTB4 + NAD+ ⇌ 20-oxo-LTB4 + H+ + NADH  (cytosol)
   Genes: ADHFE1 or ADH6 or ADH1A or ADH7 or ADH1B or ADH5 or ADH4 or ADH1C
   Evidence: PMID 9862787, 11368003, 9799565

25. MAR01248, EC 6.2.1.3
   20-COOH-LTB4 + ATP + CoA → 20-CoA-20-oxo-LTB4 + AMP + PPi  (cytosol)
   Genes: ACSL4 or ACSBG1 or ACSL3 or ACSBG2 or SLC27A2 or ACSL1 or ACSL6 or ACSL5 or MEIKIN
   Evidence: PMID 9784915 Closed in the default model.

26. MAR01126, EC 1.14.13.30
   H+ + leukotriene B4 + NADPH + O2 → 20-OH-LTB4 + H2O + NADP+  (cytosol)
   Genes: CYP4F11 or CYP4F22 or CYP4F2 or CYP4F8 or CYP4F3

27. MAR01137, EC 1.14.13.30
   20-OH-LTB4 + H+ + NADPH + O2 → 20-dihydroxy-LTB4 + H2O + NADP+  (cytosol)
   Genes: CYP4F11 or CYP4F22 or CYP4F2 or CYP4F8 or CYP4F3
   Evidence: PMID 9799565, 9862787, 11368003

28. MAR01139, EC 1.14.13.30
   20-dihydroxy-LTB4 + H+ + NADPH + O2 → 20-trihydroxy-LTB4 + H2O + NADP+  (cytosol)
   Genes: CYP4F11 or CYP4F22 or CYP4F2 or CYP4F8 or CYP4F3
   Evidence: PMID 9799565, 9862787, 11368003

29. MAR01081, EC 4.4.1.20
   GSH + leukotriene A4 → leukotriene C4  (cytosol)
   Genes: LTC4S
   Evidence: PMID 8052639, 7937884

30. MAR04796, EC 2.3.2.2
   H2O + leukotriene C4 → glutamate + LTD4  (cytosol)
   Genes: GGT5 or GGT1 or GGTLC2 or GGT7 or GGT2P or GGT6 or GGTLC3
   Evidence: PMID 1968061 Closed in the default model.

31. MAR01092
   H2O + leukotriene A4 → 12-epi-LTB4  (cytosol)

32. MAR01096, EC 1.13.11.31, 1.13.11.34
   H+ + leukotriene A4 + NADPH + O2 → 5,6-epoxytetraene + H2O + NADP+  (nucleus)
   Genes: ALOX5 or ALOX12
   Evidence: PMID 10224163, 9870464, 11323741 Closed in the default model.

33. MAR01098, EC 1.1.1.-
   13,14-dihydro-15-oxo-lipoxin A4 + NADP+ ⇌ 15-oxo-lipoxin A4 + H+ + NADPH  (cytosol)
   Genes: HSD17B14 or HSD3B7 or DHRS2 or HTATIP2 or RDH10 or MDH1B or RDH12 or CBR4 or CTBP1 or RDH13 or BDH2 or HSD11B1L or SDR9C7 or SDR16C5 or HSD11B2 or SDR42E2 or SDR42E1 or WWOX or AKR1C1 or ADH5 or AKR1B10 or HSD17B11 or AKR1C4 or HSD17B8 or AKR1B15 or RDH14
   Evidence: PMID 10837478

34. MAR01097, EC 1.1.1.141
   15-oxo-lipoxin A4 + H+ + NADH ⇌ lipoxin A4 + NAD+  (cytosol)
   Genes: HPGD

35. MAR01099, EC 1.1.1.141
   13,14-dihydro-15-oxo-lipoxin A4 + H+ + NADPH ⇌ 13,14-dihydro-lipoxin A4 + NADP+  (cytosol)
   Genes: HPGD

36. MAR01101, EC 1.1.1.184
   leukotriene B4 + NAD+ → 12-keto-LTB4 + H+ + NADH  (mitochondria)
   Genes: DHRS4 or CBR1 or CBR3
   Evidence: PMID 9862787, 11368003, 9799565 Closed in the default model.

37. MAR01120, EC 2.5.1.18
   12-keto-LTB4 + GSH ⇌ 12-oxo-c-LTB3  (mitochondria)
   Genes: MGST1 or GSTO2 or GSTP1 or MGST2 or GSTT2 or GSTZ1 or GSTT2B or GSTM1 or GSTM5 or GSTM3 or MGST3 or PTGES or GSTO1 or HPGDS or GSTM4 or GSTA4 or GSTA3 or GSTA5 or GSTK1 or GSTM2 or GSTA1 or GSTA2
   Evidence: PMID 8244977

38. MAR01124, EC 1.1.1.184
   10,11-dihydro-12R-hydroxy-LTC4 + NADP+ ⇌ 12-oxo-c-LTB3 + H+ + NADPH  (mitochondria)
   Genes: DHRS4 or CBR1 or CBR3
   Evidence: PMID 8244977

39. MAR01229, EC 1.3.1.-
   12-keto-LTB4 + H+ + NADH → 10,11-dihydro-12-oxo-LTB4 + NAD+  (mitochondria)
   Genes: PTGR1 or HSD17B12 or TECRL
   Evidence: PMID 9862787, 8244977 Closed in the default model.

40. MAR01232, EC 1.1.1.184
   10,11-dihydro-12-oxo-LTB4 + H+ + NADPH → 10,11-dihydro-LTB4 + NADP+  (mitochondria)
   Genes: DHRS4 or CBR1 or CBR3
   Evidence: PMID 9862787, 8244977 Closed in the default model.

41. MAR01102, EC 1.1.1.184
   leukotriene B4 + NADP+ → 12-keto-LTB4 + H+ + NADPH  (mitochondria)
   Genes: DHRS4 or CBR1 or CBR3
   Evidence: PMID 7929234, 1326548

42. MAR01103, EC 1.1.1.184
   leukotriene B4 + NAD+ → 12-keto-LTB4 + H+ + NADH  (endoplasmic reticulum)
   Genes: DHRS4 or CBR1 or CBR3
   Evidence: PMID 9862787, 11368003, 9799565

43. MAR01108, EC 1.14.13.30
   12-keto-LTB4 + H+ + NADPH + O2 → 12-oxo-20-hydroxy-LTB4 + H2O + NADP+  (endoplasmic reticulum)
   Genes: CYP4F11 or CYP4F22 or CYP4F2 or CYP4F8 or CYP4F3
   Evidence: PMID 9799565, 9862787, 11368003

44. MAR01110, EC 1.14.13.30
   12-oxo-20-hydroxy-LTB4 + H+ + NADPH + O2 → 12-oxo-20-dihydroxy-LTB4 + H2O + NADP+  (endoplasmic reticulum)
   Genes: CYP4F11 or CYP4F22 or CYP4F2 or CYP4F8 or CYP4F3
   Evidence: PMID 9799565, 9862787, 11368003

45. MAR01112, EC 1.14.13.30
   12-oxo-20-dihydroxy-LTB4 + H+ + NADPH + O2 → 12-oxo-20-trihydroxy-LTB4 + H2O + NADP+  (endoplasmic reticulum)
   Genes: CYP4F11 or CYP4F22 or CYP4F2 or CYP4F8 or CYP4F3
   Evidence: PMID 9799565, 9862787, 11368003

46. MAR01115
   12-oxo-20-carboxy-LTB4 + H+ + H2O ⇌ 12-oxo-20-trihydroxy-LTB4  (endoplasmic reticulum)
   Evidence: PMID 9799565, 9862787, 11368003

47. MAR01121, EC 2.5.1.18
   12-keto-LTB4 + GSH ⇌ 12-oxo-c-LTB3  (endoplasmic reticulum)
   Genes: MGST1 or GSTO2 or GSTP1 or MGST2 or GSTT2 or GSTZ1 or GSTT2B or GSTM1 or GSTM5 or GSTM3 or MGST3 or PTGES or GSTO1 or HPGDS or GSTM4 or GSTA4 or GSTA3 or GSTA5 or GSTK1 or GSTM2 or GSTA1 or GSTA2
   Evidence: PMID 8244977

48. MAR01105, EC 1.1.1.184
   leukotriene B4 + NADP+ → 12-keto-LTB4 + H+ + NADPH  (peroxisome)
   Genes: DHRS4 or CBR1 or CBR3
   Evidence: PMID 7929234, 1326548

49. MAR01122, EC 2.5.1.18
   12-keto-LTB4 + GSH ⇌ 12-oxo-c-LTB3  (peroxisome)
   Genes: MGST1 or GSTO2 or GSTP1 or MGST2 or GSTT2 or GSTZ1 or GSTT2B or GSTM1 or GSTM5 or GSTM3 or MGST3 or PTGES or GSTO1 or HPGDS or GSTM4 or GSTA4 or GSTA3 or GSTA5 or GSTK1 or GSTM2 or GSTA1 or GSTA2
   Evidence: PMID 8244977

50. MAR01125, EC 1.1.1.184
   10,11-dihydro-12R-hydroxy-LTC4 + NADP+ ⇌ 12-oxo-c-LTB3 + H+ + NADPH  (peroxisome)
   Genes: DHRS4 or CBR1 or CBR3
   Evidence: PMID 8244977

51. MAR01230, EC 1.3.1.-
   12-keto-LTB4 + H+ + NADH → 10,11-dihydro-12-oxo-LTB4 + NAD+  (peroxisome)
   Genes: PTGR1 or HSD17B12 or TECRL
   Evidence: PMID 9862787, 8244977

52. MAR01233, EC 1.1.1.184
   10,11-dihydro-12-oxo-LTB4 + H+ + NADPH → 10,11-dihydro-LTB4 + NADP+  (peroxisome)
   Genes: DHRS4 or CBR1 or CBR3
   Evidence: PMID 9862787, 8244977 Closed in the default model.

53. MAR01282, EC 1.1.1.184
   10,11-dihydro-12-epi-LTB4 + NADP+ ⇌ 10,11-dihydro-12-oxo-LTB4 + H+ + NADPH  (peroxisome)
   Genes: DHRS4 or CBR1 or CBR3

54. MAR01106, EC 1.1.1.184
   leukotriene B4 + NAD+ → 12-keto-LTB4 + H+ + NADH  (peroxisome)
   Genes: DHRS4 or CBR1 or CBR3
   Evidence: PMID 9862787, 11368003, 9799565 Closed in the default model.

55. MAR01116, EC 1.1.1.184
   12-oxo-10,11-dihydro-20-COOH-LTB4 + NADP+ ⇌ 12-oxo-20-carboxy-LTB4 + H+ + NADPH  (cytosol)
   Genes: DHRS4 or CBR1 or CBR3
   Evidence: PMID 8244977, 9862787

56. MAR01117, EC 1.1.1.184
   12-oxo-10,11-dihydro-20-COOH-LTB4 + NADP+ ⇌ 12-oxo-20-carboxy-LTB4 + H+ + NADPH  (endoplasmic reticulum)
   Genes: DHRS4 or CBR1 or CBR3
   Evidence: PMID 8244977, 9862787

57. MAR01127, EC 1.14.13.30
   H+ + leukotriene B4 + NADPH + O2 → 20-OH-LTB4 + H2O + NADP+  (mitochondria)
   Genes: CYP4F11 or CYP4F22 or CYP4F2 or CYP4F8 or CYP4F3

58. MAR01130, EC 1.1.1.1
   20-OH-LTB4 + NAD+ ⇌ 20-oxo-LTB4 + H+ + NADH  (mitochondria)
   Genes: ADHFE1 or ADH6 or ADH1A or ADH7 or ADH1B or ADH5 or ADH4 or ADH1C
   Evidence: PMID 9862787, 11368003, 9799565

59. MAR01133, EC 1.2.1.3
   20-COOH-LTB4 + 2 H+ + NADH ⇌ 20-oxo-LTB4 + H2O + NAD+  (mitochondria)
   Genes: ALDH3A2 or ALDH2 or ALDH1B1 or ALDH9A1 or ALDH7A1
   Evidence: PMID 9799565, 9862787, 11368003

60. MAR01128, EC 1.14.13.30
   H+ + leukotriene B4 + NADPH + O2 → 20-OH-LTB4 + H2O + NADP+  (endoplasmic reticulum)
   Genes: CYP4F11 or CYP4F22 or CYP4F2 or CYP4F8 or CYP4F3 Closed in the default model.

61. MAR01131, EC 1.1.1.1
   20-OH-LTB4 + NAD+ → 20-oxo-LTB4 + H+ + NADH  (endoplasmic reticulum)
   Genes: ADHFE1 or ADH6 or ADH1A or ADH7 or ADH1B or ADH5 or ADH4 or ADH1C
   Evidence: PMID 9862787, 11368003, 9799565 Closed in the default model.

62. MAR01138, EC 1.14.13.30
   20-OH-LTB4 + H+ + NADPH + O2 → 20-dihydroxy-LTB4 + H2O + NADP+  (endoplasmic reticulum)
   Genes: CYP4F11 or CYP4F22 or CYP4F2 or CYP4F8 or CYP4F3
   Evidence: PMID 9799565, 9862787, 11368003 Closed in the default model.

63. MAR01136
   20-dihydroxy-LTB4 → 20-oxo-LTB4 + H2O  (endoplasmic reticulum)
   Evidence: PMID 9799565, 9862787, 11368003 Closed in the default model.

64. MAR01140, EC 1.14.13.30
   20-dihydroxy-LTB4 + H+ + NADPH + O2 → 20-trihydroxy-LTB4 + H2O + NADP+  (endoplasmic reticulum)
   Genes: CYP4F11 or CYP4F22 or CYP4F2 or CYP4F8 or CYP4F3
   Evidence: PMID 9799565, 9862787, 11368003 Closed in the default model.

65. MAR01134, EC 1.2.1.3
   20-COOH-LTB4 + 2 H+ + NADH → 20-oxo-LTB4 + H2O + NAD+  (endoplasmic reticulum)
   Genes: ALDH3A2 or ALDH2 or ALDH1B1 or ALDH9A1 or ALDH7A1
   Evidence: PMID 9799565, 9862787, 11368003 Closed in the default model.

66. MAR01142
   20-COOH-LTB4 + H+ + H2O → 20-trihydroxy-LTB4  (endoplasmic reticulum)
   Evidence: PMID 9799565, 9862787, 11368003 Closed in the default model.

67. MAR01146, EC 1.1.1.184
   5-oxo-6-trans-LTB4 + H+ + NADPH ⇌ 6-trans-LTB4 + NADP+  (cytosol)
   Genes: DHRS4 or CBR1 or CBR3
   Evidence: PMID 9694844

68. MAR01147, EC 1.1.1.184
   5-oxo-6-trans-LTB4 + H+ + NADPH ⇌ 6-trans-LTB4 + NADP+  (mitochondria)
   Genes: DHRS4 or CBR1 or CBR3
   Evidence: PMID 9694844

69. MAR01148, EC 1.1.1.184
   5-oxo-6-trans-LTB4 + H+ + NADPH ⇌ 6-trans-LTB4 + NADP+  (peroxisome)
   Genes: DHRS4 or CBR1 or CBR3
   Evidence: PMID 9694844

70. MAR01149
   5-oxo-6-trans-LTB4 + H+ + NADPH ⇌ 6,7-dihydro-5-oxo-LTB4 + NADP+  (cytosol)
   Genes: CYP3A43 or CYP2D6 or CYP3A5 or CYP2C18 or CYP2E1 or CYP2J2 or CYP19A1 or CYP1B1 or CYP2C9 or CYP2C8 or CYP1A1 or CYP1A2 or CYP4B1 or CYP2U1 or CYP3A4 or CYP3A7 or CYP2S1 or CYP4F11 or CYP4Z1 or CYP4F12 or CYP4X1 or CYP4F8 or CYP2B6 or CYP2F1 or CYP2A13 or CYP2A7 or CYP2A6 or CYP3A7-CYP3A51P

71. MAR01153, EC 1.14.14.1
   6,7-dihydro-5-oxo-LTB4 + H+ + NADPH ⇌ 6,7-dihydro-LTB4 + NADP+  (cytosol)
   Genes: CYP3A43 or CYP2D6 or CYP3A5 or CYP2C18 or CYP2E1 or CYP2J2 or CYP19A1 or CYP1B1 or CYP2C9 or CYP2C8 or CYP1A1 or CYP1A2 or CYP4B1 or CYP2U1 or CYP3A4 or CYP3A7 or CYP2C19 or CYP2S1 or CYP4F11 or CYP4Z1 or CYP4F12 or CYP4X1 or CYP4F8 or CYP2B6 or CYP2F1 or CYP2A13 or CYP2A7 or CYP2A6 or CYP3A7-CYP3A51P
   Evidence: PMID 9694844

72. MAR01157, EC 6.2.1.3
   5-oxo-12(R)-hydroxy-eicosa-(8E,10E,14Z)-trienoyl-CoA + AMP + PPi ⇌ 6,7-dihydro-5-oxo-LTB4 + ATP + CoA  (cytosol)
   Genes: ACSL4 or ACSBG1 or ACSL3 or ACSBG2 or SLC27A2 or ACSL1 or ACSL6 or ACSL5 or MEIKIN
   Evidence: PMID 9784915

73. MAR01150
   5-oxo-6-trans-LTB4 + H+ + NADPH ⇌ 6,7-dihydro-5-oxo-LTB4 + NADP+  (mitochondria)
   Genes: CYP3A43 or CYP2D6 or CYP3A5 or CYP2C18 or CYP2E1 or CYP2J2 or CYP19A1 or CYP1B1 or CYP2C9 or CYP2C8 or CYP1A1 or CYP1A2 or CYP4B1 or CYP2U1 or CYP3A4 or CYP3A7 or CYP2S1 or CYP4F11 or CYP4Z1 or CYP4F12 or CYP4X1 or CYP4F8 or CYP2B6 or CYP2F1 or CYP2A13 or CYP2A7 or CYP2A6 or CYP3A7-CYP3A51P

74. MAR01154, EC 1.14.14.1
   6,7-dihydro-5-oxo-LTB4 + H+ + NADPH ⇌ 6,7-dihydro-LTB4 + NADP+  (mitochondria)
   Genes: CYP3A43 or CYP2D6 or CYP3A5 or CYP2C18 or CYP2E1 or CYP2J2 or CYP19A1 or CYP1B1 or CYP2C9 or CYP2C8 or CYP1A1 or CYP1A2 or CYP4B1 or CYP2U1 or CYP3A4 or CYP3A7 or CYP2C19 or CYP2S1 or CYP4F11 or CYP4Z1 or CYP4F12 or CYP4X1 or CYP4F8 or CYP2B6 or CYP2F1 or CYP2A13 or CYP2A7 or CYP2A6 or CYP3A7-CYP3A51P
   Evidence: PMID 9694844

75. MAR01151
   5-oxo-6-trans-LTB4 + H+ + NADPH ⇌ 6,7-dihydro-5-oxo-LTB4 + NADP+  (endoplasmic reticulum)
   Genes: CYP3A43 or CYP2D6 or CYP3A5 or CYP2C18 or CYP2E1 or CYP2J2 or CYP19A1 or CYP1B1 or CYP2C9 or CYP2C8 or CYP1A1 or CYP1A2 or CYP4B1 or CYP2U1 or CYP3A4 or CYP3A7 or CYP2S1 or CYP4F11 or CYP4Z1 or CYP4F12 or CYP4X1 or CYP4F8 or CYP2B6 or CYP2F1 or CYP2A13 or CYP2A7 or CYP2A6 or CYP3A7-CYP3A51P

76. MAR01155, EC 1.14.14.1
   6,7-dihydro-5-oxo-LTB4 + H+ + NADPH ⇌ 6,7-dihydro-LTB4 + NADP+  (endoplasmic reticulum)
   Genes: CYP3A43 or CYP2D6 or CYP3A5 or CYP2C18 or CYP2E1 or CYP2J2 or CYP19A1 or CYP1B1 or CYP2C9 or CYP2C8 or CYP1A1 or CYP1A2 or CYP4B1 or CYP2U1 or CYP3A4 or CYP3A7 or CYP2C19 or CYP2S1 or CYP4F11 or CYP4Z1 or CYP4F12 or CYP4X1 or CYP4F8 or CYP2B6 or CYP2F1 or CYP2A13 or CYP2A7 or CYP2A6 or CYP3A7-CYP3A51P
   Evidence: PMID 9694844

77. MAR01159, EC 6.2.1.3
   5-oxo-12(R)-hydroxy-eicosa-(8E,10E,14Z)-trienoyl-CoA + AMP + PPi ⇌ 6,7-dihydro-5-oxo-LTB4 + ATP + CoA  (endoplasmic reticulum)
   Genes: ACSL4 or ACSBG1 or ACSL3 or ACSBG2 or SLC27A2 or ACSL1 or ACSL6 or ACSL5 or MEIKIN
   Evidence: PMID 9784915

78. MAR01152
   5-oxo-6-trans-LTB4 + H+ + NADPH ⇌ 6,7-dihydro-5-oxo-LTB4 + NADP+  (peroxisome)
   Genes: CYP3A43 or CYP2D6 or CYP3A5 or CYP2C18 or CYP2E1 or CYP2J2 or CYP19A1 or CYP1B1 or CYP2C9 or CYP2C8 or CYP1A1 or CYP1A2 or CYP4B1 or CYP2U1 or CYP3A4 or CYP3A7 or CYP2S1 or CYP4F11 or CYP4Z1 or CYP4F12 or CYP4X1 or CYP4F8 or CYP2B6 or CYP2F1 or CYP2A13 or CYP2A7 or CYP2A6 or CYP3A7-CYP3A51P

79. MAR01156, EC 1.14.14.1
   6,7-dihydro-5-oxo-LTB4 + H+ + NADPH ⇌ 6,7-dihydro-LTB4 + NADP+  (peroxisome)
   Genes: CYP3A43 or CYP2D6 or CYP3A5 or CYP2C18 or CYP2E1 or CYP2J2 or CYP19A1 or CYP1B1 or CYP2C9 or CYP2C8 or CYP1A1 or CYP1A2 or CYP4B1 or CYP2U1 or CYP3A4 or CYP3A7 or CYP2C19 or CYP2S1 or CYP4F11 or CYP4Z1 or CYP4F12 or CYP4X1 or CYP4F8 or CYP2B6 or CYP2F1 or CYP2A13 or CYP2A7 or CYP2A6 or CYP3A7-CYP3A51P
   Evidence: PMID 9694844

80. MAR01158, EC 6.2.1.3
   5-oxo-12(R)-hydroxy-eicosa-(8E,10E,14Z)-trienoyl-CoA + AMP + PPi → 6,7-dihydro-5-oxo-LTB4 + ATP + CoA  (mitochondria)
   Genes: ACSL4 or ACSBG1 or ACSL3 or ACSBG2 or SLC27A2 or ACSL1 or ACSL6 or ACSL5 or MEIKIN
   Evidence: PMID 9784915 Closed in the default model.

81. MAR01160, EC 6.2.1.3
   5-oxo-12(R)-hydroxy-eicosa-(8E,10E,14Z)-trienoyl-CoA + AMP + PPi → 6,7-dihydro-5-oxo-LTB4 + ATP + CoA  (peroxisome)
   Genes: ACSL4 or ACSBG1 or ACSL3 or ACSBG2 or SLC27A2 or ACSL1 or ACSL6 or ACSL5 or MEIKIN
   Evidence: PMID 9784915 Closed in the default model.

82. MAR01161, EC 1.3.3.6
   5-oxo-12(R)-hydroxy-eicosa-(8E,10E,14Z)-trienoyl-CoA + O2 → 5-oxo-12(R)-hydroxy-eicosa-(2E,8E,10E,14Z)-tetraenoyl-CoA + H2O2  (mitochondria)
   Genes: ACOX3 or ACOX1
   Evidence: PMID 7649996

83. MAR01163, EC 4.2.1.17
   5-oxo-12(R)-hydroxy-eicosa-(2E,8E,10E,14Z)-tetraenoyl-CoA + H2O → 3(S),12(R)-dihydroxy-5-oxo-eicosa-(8E,10E,14Z)-trienoyl-CoA  (mitochondria)
   Genes: HADHA and EHHADH and ECHS1
   Evidence: PMID 7649996